Pathway: Nonribosomal peptide structures - Amedibacterium intestinale 9CBEGH2
KEGG pathway absi01054
Organism: Amedibacterium intestinale 9CBEGH2 (Prokaryotes > Bacteria > other Bacillota > Amedibacterium)
Derived from the reference map by orthology, which does not show that the pathway is active here.
Class: Metabolism > Metabolism of terpenoids and polyketides

Genes
- A9CBEGH2_14640: aspartate racemase [K01779; EC 5.1.1.13]
